AGORA2 Klebsiella pneumoniae UHKPC32: Fatty acid oxidation
Organism: Klebsiella pneumoniae UHKPC32
20 reactions and 35 genes.
Reactions are grouped by the subsystem they have in other AGORA2 strains.

1. acetyl-CoA C-acyltransferase (butanoyl-CoA) (r) (ACACT2r), EC 2.3.1.16
   Acetyl-CoA + Butanoyl-CoA <=> 3-Oxohexanoyl-CoA + CoA  (cytoplasm)
   Genes: HK48_RS07610 or HK48_RS20600 or WP_004151639.1 or HK48_RS16015 or HK48_RS03950 or HK48_RS08935 or HK48_RS16015 or WP_002916052.1 or WP_002913358.1 or WP_004151558.1 or HK48_RS07610 or HK48_RS03950 or HK48_RS05090 or WP_004151578.1 or WP_004151182.1 or HK48_RS08935 or HK48_RS20600 or WP_004152058.1

2. acetyl-CoA C-acyltransferase (hexanoyl-CoA) (r) (ACACT3r), EC 2.3.1.16
   Acetyl-CoA + Hexanoyl-CoA (n-C6:0CoA) <=> 3-Oxooctanoyl-CoA + CoA  (cytoplasm)
   Genes: HK48_RS07610 or HK48_RS20600 or WP_004151639.1 or HK48_RS08935 or HK48_RS03950 or HK48_RS16015

3. acetyl-CoA C-acyltransferase (octanoyl-CoA) (r) (ACACT4r), EC 2.3.1.16
   Acetyl-CoA + Octanoyl-CoA (n-C8:0CoA) <=> 3-Oxodecanoyl-CoA + CoA  (cytoplasm)
   Genes: HK48_RS07610 or HK48_RS20600 or WP_004151639.1 or HK48_RS16015 or HK48_RS03950 or HK48_RS08935

4. acetyl-CoA C-acyltransferase (decanoyl-CoA) (r) (ACACT5r), EC 2.3.1.16
   Acetyl-CoA + Decanoyl-CoA (n-C10:0CoA) <=> 3-Oxododecanoyl-CoA + CoA  (cytoplasm)
   Genes: WP_004151639.1 or HK48_RS07610 or HK48_RS20600 or HK48_RS08935 or HK48_RS03950 or HK48_RS16015

5. acetyl-CoA C-acyltransferase (dodecanoyl-CoA) (r) (ACACT6r), EC 2.3.1.16
   Acetyl-CoA + Dodecanoyl-CoA (n-C12:0CoA) <=> 3-Oxotetradecanoyl-CoA + CoA  (cytoplasm)
   Genes: HK48_RS03950 or HK48_RS16015 or HK48_RS08935 or WP_004151639.1 or HK48_RS20600 or HK48_RS07610

6. acetyl-CoA C-acyltransferase (tetradecanoyl-CoA) (r) (ACACT7r), EC 2.3.1.16
   Acetyl-CoA + Tetradecanoyl-CoA (n-C14:0CoA) <=> 3-oxopalmitoyl-CoA(4-) + CoA  (cytoplasm)
   Genes: WP_004151639.1 or HK48_RS20600 or HK48_RS07610 or HK48_RS08935 or HK48_RS03950 or HK48_RS16015

7. O-Acylcarnitine acylhydrolase (ACAH)
   H2O + O-Acylcarnitine <=> R total + L-Carnitine + H+  (cytoplasm)
   Genes: HK48_RS07240 or WP_002886900.1 or WP_002895166.1

8. Acylcoa Hydrolase, Cis, Cis-11, 14-Eicosadienoyl Coenzyme A (CE4843HYDc)
   cis,cis-11,14-eicosadienoyl-CoA + H2O => CoA + Cis,Cis-11,14-Eicosadienoic Acid + H+  (cytoplasm)
   Genes: WP_004151123.1 or HK48_RS01165 or WP_009652884.1 or HK48_RS17805

9. (13Z,16Z)-Docosadi-13,16-enoyl-CoA hydrolase (DCOAH)
   (13Z,16Z)-Docosadi-13,16-enoyl-CoA + H2O <=> CoA + 13,16-Docosadienoic acid + 2 H+  (cytoplasm)
   Genes: HK48_RS17805 or WP_009652884.1 or HK48_RS01165 or WP_004151123.1

10. fatty-acyl-ACP hydrolase (FA80ACPHi), EC 3.1.2.21
   H2O + Octanoyl-ACP (n-C8:0ACP) => acyl carrier protein + H+ + octanoate (n-C8:0)  (cytoplasm)
   Genes: WP_004151123.1 or HK48_RS01165 or WP_009652884.1 or HK48_RS17805

11. Acetyl Coenzyme A Acp Transacylase (ACOATA), EC 2.3.1.38
   acyl carrier protein + Acetyl-CoA <=> Acetyl-ACP + CoA  (cytoplasm)
   Genes: HK48_RS19895 and (HK48_RS24295 or HK48_RS19915)

12. fatty-acyl-ACP hydrolase (FAACPH)
   Decanoyl-ACP (n-C10:0ACP) + H2O <=> acyl carrier protein + caprate + H+  (cytoplasm)
   Genes: WP_004151123.1 or WP_009652884.1 or HK48_RS01165 or HK48_RS17805

13. Malonyl Coenzyme A-Acp Transacylase (MCOATA), EC 2.3.1.85
   acyl carrier protein + Malonyl-CoA <=> CoA + Malonyl-[acyl-carrier protein]  (cytoplasm)
   Genes: HK48_RS19900 or WP_002899289.1 or HK48_RS06855

14. (3S)-3-Hydroxyacyl-CoA:NAD+ oxidoreductase (HACLCOAOR)
   (S)-3-Hydroxyacyl-CoA + NAD+ <=> 3-Oxoacyl-CoA + H+ + NADH  (cytoplasm)
   Genes: HK48_RS08940 or HK48_RS20605 or HK48_RS03955 or WP_071526697.1

15. (S)-3-Hydroxybutanoyl-CoA:NADP+ oxidoreductase (HBCOAOR)
   3-Hydroxybutanoyl-CoA + NADP+ <=> Acetoacetyl-CoA + 2 H+ + NADPH  (cytoplasm)
   Genes: HK48_RS08940 or WP_004151181.1

16. Palmitoyl Coenzyme A Hydrolase (HMR_0366), EC 3.1.2.2
   clupanodonyl CoA + H2O => clupanodonic acid + CoA + H+  (cytoplasm)
   Genes: WP_004151123.1 or HK48_RS17805 or WP_009652884.1 or HK48_RS01165

17. Palmitoyl Coenzyme A Hydrolase (HMR_0382), EC 3.1.2.2
   11Z,14Z,17Z-Eicosatrienoyl Coenzyme A + H2O => 11,14,17-Eicosatrienoic acid + CoA + H+  (cytoplasm)
   Genes: WP_004151123.1 or HK48_RS01165 or WP_009652884.1 or HK48_RS17805

18. Palmitoyl Coenzyme A Hydrolase (HMR_0414), EC 3.1.2.2
   adrenyl coenzyme A + H2O => adrenic acid + CoA + H+  (cytoplasm)
   Genes: WP_004151123.1 or WP_009652884.1 or HK48_RS01165 or HK48_RS17805

19. (9S,10S)-10-hydroxy-9-(phosphonooxy)octadecanoate phosphohydrolase (HPODPH)
   H2O + (9S,10S)-10-Hydroxy-9-(phosphonooxy)octadecanoate <=> (9S,10S)-9,10-Dihydroxyoctadecanoate + H+ + phosphate  (cytoplasm)
   Genes: WP_004151656.1

20. Palmitoyl-CoA:retinol O-acyltransferase (PCOAAT)
   O2 + Palmitoyl-CoA (n-C16:0CoA) + All-trans-Retinol => Retinyl Palmitate + CoA + H2O  (cytoplasm)
   Genes: WP_002913722.1 or HK48_RS20785 or WP_002913196.1